A KEGG organism pathway
Organism: Salmonella enterica subsp. enterica serovar Agona SL483 (Prokaryotes > Bacteria > Enterobacteria > Salmonella)
Projected from a reference pathway through KEGG orthologs, so not all of it need apply to this organism.

## Genes
mfd (SeAg_B1969): transcription-repair coupling factor [K03723; EC 5.6.2.4]
uvrA (SeAg_B4511): excinuclease ABC, [K03701]
uvrB (SeAg_B0834): excinuclease ABC, [K03702]
uvrC (SeAg_B1174): excinuclease ABC, [K03703]

The pathway described above: Nucleotide excision repair - Salmonella enterica subsp. enterica serovar Agona SL483
KEGG pathway sea03420
Class: Genetic Information Processing > Replication and repair
